KBase model GCF_000092125.1: Starch and sucrose metabolism
Organism: Allomeiothermus silvanus DSM 9946
11 reactions and 15 genes.
The model file names no subsystems; reactions are grouped by the subsystem or pathway that their identifiers have in BiGG, VMH, KEGG or MetaCyc, so a group may be only a fragment of its pathway.

1. maltose glucohydrolase, EC 3.2.1.20
   H2O + Maltose -> 2 D-Glucose  (cytosol)
   Genes: MESIL_RS04255 and MESIL_RS07120 and MESIL_RS06635 and MESIL_RS07125 and MESIL_RS05905 and MESIL_RS03960
   KEGG R06084

2. Amylomaltase (maltotetraose), EC 2.4.1.25, 2.4.1.8, 3.2.1.20
   Maltose + Maltotetraose <-> D-Glucose + Maltopentaose  (cytosol)
   Genes: MESIL_RS07390

3. Amylomaltase (maltopentaose), EC 2.4.1.25, 2.4.1.8, 3.2.1.20
   Maltose + Maltopentaose <-> D-Glucose + Maltohexaose  (cytosol)
   Genes: MESIL_RS07390

4. Amylomaltase (maltotriose), EC 2.4.1.25, 2.4.1.8, 3.2.1.20
   Maltose + Amylotriose <-> D-Glucose + Maltotetraose  (cytosol)
   Genes: MESIL_RS07390

5. Maltose alpha-D-glucosylmutase, EC 5.4.99.16
   Maltose <-> TRHL  (cytosol)
   Genes: MESIL_RS10135
   KEGG R06218

6. cellobiose glucohydrolase, EC 3.2.1.21
   H2O + CELB -> 2 beta-D-Glucose  (cytosol)
   Genes: MESIL_RS03520 and MESIL_RS02325
   KEGG R06092

7. beta-D-Glucose 1-phosphate 1,6-phosphomutase, EC 5.4.2.6
   beta-D-Glucose 1-phosphate <-> beta-D-Glucose 6-phosphate  (cytosol)
   Genes: MESIL_RS00915
   KEGG R02728

8. cellobiose glucohydrolase, EC 3.2.1.21, 3.2.1.74
   H2O + CELB -> 2 D-Glucose  (cytosol)
   Genes: MESIL_RS03520 and MESIL_RS02325
   KEGG R06104

9. sucrose:phosphate alpha-D-glucosyltransferase, EC 2.4.1.7
   Phosphate + Sucrose <-> D-Fructose + Glucose-1-phosphate  (cytosol)
   Genes: MESIL_RS03370 and MESIL_RS04915
   KEGG R06034

10. ATP:alpha-D-glucose-1-phosphate adenylyltransferase, EC 2.7.7.27
   ATP + Glucose-1-phosphate <-> PPi + ADPglucose  (cytosol)
   Genes: MESIL_RS04105
   KEGG R00948

11. CTP:alpha-D-glucose-1-phosphate cytidylyltransferase, EC 2.7.7.33
   CTP + Glucose-1-phosphate <-> PPi + CDP-glucose  (cytosol)
   Genes: MESIL_RS14815
   KEGG R00956

Genes: MESIL_RS04255, MESIL_RS07120, MESIL_RS06635, MESIL_RS07125, MESIL_RS05905, MESIL_RS03960, MESIL_RS07390, MESIL_RS10135, MESIL_RS04105, MESIL_RS03520, MESIL_RS02325, MESIL_RS00915, MESIL_RS14815, MESIL_RS03370, MESIL_RS04915